Organism: Homo sapiens
Category: Metabolic

Summary
A triglyceride (TG, triacylglycerol, TAG, or triacylglyceride) is an ester derived from glycerol and three fatty acids. Triglycerides are the main constituents of body fat in humans and other animals, as well as vegetable fat. They are also present in the blood to enable the bidirectional transference of adipose fat and blood glucose from the liver, and are a major component of human skin oils. (Wikipedia) De novo biosynthesis of triglycerides is also known as the phosphatidic acid pathway, and it is mainly associated with the liver and adipose tissue. All membrane-localized enzymes are coloured dark green in the image. First, dihydroxyacetone phosphate (or glycerone phosphate) from glycolysis is used by the cytosolic enzyme glycerol-3-phosphate dehydrogenase [NAD(+)] to synthesize sn-glycerol 3-phosphate. Second, the mitochondrial outer membrane enzyme glycerol-3-phosphate acyltransferase esterifies an acyl-group to the sn-1 position of sn-glycerol 3-phosphate to form 1-acyl-sn-glycerol 3-phosphate (lysophosphatidic acid or LPA). The next three steps are localized to the endoplasmic reticulum membrane. The enzyme 1-acyl-sn-glycerol-3-phosphate acyltransferase converts LPA into phosphatidic acid (1,2-diacyl-sn-glycerol 3-phosphate) by esterifying an acyl-group to the sn-2 position of the glycerol backbone. Next, magnesium-dependent phosphatidate phosphatase catalyzes the conversion of phosphatidic acid into diacylglycerol. Last, the enzyme diacylglycerol O-acyltransferase synthesizes triacylglycerol from diacylglycerol and a fatty acyl-CoA.

Reactions
1. NADH + Dihydroxyacetone phosphate + Hydrogen Ion => NAD + Glycerol 3-phosphate; enzyme: Glycerol-3-phosphate dehydrogenase [NAD(+)], cytoplasmic (GPD1)
2. Anteisoheneicosanoyl-CoA + Glycerol 3-phosphate => Coenzyme A + LPA(a-21:0/0:0); enzyme: Glycerol-3-phosphate acyltransferase 1, mitochondrial (GPAM)
3. Palmityl-CoA + LPA(a-21:0/0:0) => Coenzyme A + PA(a-21:0/16:0); enzyme: 1-acyl-sn-glycerol-3-phosphate acyltransferase alpha (AGPAT1)
4. Water + PA(a-21:0/16:0) => DG(a-21:0/16:0/0:0) + Phosphate; enzyme: Phosphatidate phosphatase LPIN1 (LPIN1)
5. Anteisopentadecanoyl-CoA + DG(a-21:0/16:0/0:0) => Coenzyme A + TG(a-21:0/16:0/a-15:0); enzyme: Diacylglycerol O-acyltransferase 1 (DGAT1)

Linked pathways
Glycolysis via Dihydroxyacetone phosphate

Proteins
Glycerol-3-phosphate acyltransferase 1, mitochondrial (GPAM, Q9HCL2); Glycerol-3-phosphate dehydrogenase [NAD(+)], cytoplasmic (GPD1, P21695); 1-acyl-sn-glycerol-3-phosphate acyltransferase alpha (AGPAT1, Q99943); Diacylglycerol O-acyltransferase 1 (DGAT1, O75907); Phosphatidate phosphatase LPIN1 (LPIN1, Q14693)

Metabolites
Anteisoheneicosanoyl-CoA; Anteisopentadecanoyl-CoA; Coenzyme A; DG(a-21:0/16:0/0:0); Dihydroxyacetone phosphate; Glycerol 3-phosphate; Hydrogen Ion; LPA(a-21:0/0:0); NAD; NADH; PA(a-21:0/16:0); Palmityl-CoA; Phosphate; TG(a-21:0/16:0/a-15:0); Water

References
PMID 18238778, PMID 21873652, PMID 16214399, PMID 8944226, PMID 24549054, PMID 7772607, PMID 14702039, PMID 17974005

Pathway: De Novo Triacylglycerol Biosynthesis TG(a-21:0/16:0/a-15:0) (SMP0038024, PW038928)